One subsystem of AzL1_transposed_filled_constrained (YahyaFarooqi/AntiGEM), a genome-scale metabolic model of Bacillus subtilis subsp. subtilis str. 168: 7 reactions and 6 genes.
The model file names no subsystems; reactions are grouped by the subsystem or pathway that their identifiers have in BiGG, VMH, KEGG or MetaCyc, so a group may be only a fragment of its pathway.

reaction | equation | compartment | EC | gene rule | PMID
Cytosine 5 methyltransferase | 5-Methylcytosine + S-Adenosyl-L-homocysteine + H+ -> S-Adenosyl-L-methionine + Cytosine | cytosol | 2.1.1.37 | mtbP [BSU20250] | -
Homoserine O-succinyltransferase | L-Homoserine + Succinyl-CoA -> CoA + O-Succinyl-L-homoserine | cytosol | 2.3.1.46 | metAA [BSU21910] | -
O succinylhomoserine lyase  H2S | Hydrogen sulfide + O-Succinyl-L-homoserine -> L-Homocysteine + Succinate | cytosol | 2.5.1.48, 2.5.1.- | metI [BSU11870] | -
Cystathionine beta synthase | L-Homocysteine + L-Serine -> L-Cystathionine + H2O | cytosol | 4.2.1.22 | mccA [BSU27260] | -
Cystathionine g lyase | L-Cystathionine + H2O -> 2-Oxobutanoate + L-Cysteine + Ammonium | cytosol | 4.4.1.1 | mccB [BSU27250] | -
Methionine synthase | 5-Methyltetrahydrofolate + L-Homocysteine -> H+ + L-Methionine + 5,6,7,8-Tetrahydrofolate | cytosol | 2.1.1.13 | metE [BSU13180] | -
O succinylhomoserine lyase  elimination   reversible | H2O + O-Succinyl-L-homoserine -> 2-Oxobutanoate + H+ + Ammonium + Succinate | cytosol | 4.2.99.9, 2.5.1.48 | metI [BSU11870] | -

Genes: mccB, mccA, mtbP, metAA, metE, metI

Subsystem: Methionine Metabolism